Beta oxidation of even-chain fatty acids (peroxisomal) in Homo sapiens
Subsystem of blankName (saracardoso/Metabolic_Models), a genome-scale metabolic model of Homo sapiens. It holds 50 reactions and 9 genes.

1. MAR03053
   12,15,18,21-tetracosatetraenoyl-CoA + 11 CoA + 11 H2O + 11 NAD+ + 7 O2 → 12 acetyl-CoA + 11 H+ + 7 H2O2 + 11 NADH  (peroxisome) Closed in the default model.

2. MAR03054
   (9Z,12Z,15Z,18Z,21Z)-tetracosapentaenoyl-CoA + 11 CoA + 11 H2O + 11 NAD+ + 6 O2 → 12 acetyl-CoA + 11 H+ + 6 H2O2 + 11 NADH  (peroxisome) Closed in the default model.

3. MAR03055
   (9Z,12Z,15Z,18Z)-tetracosatetraenoyl-CoA + 11 CoA + 11 H2O + 11 NAD+ + 11 O2 → 12 acetyl-CoA + 3 H+ + 11 H2O2 + 11 NADH  (peroxisome) Closed in the default model.

4. MAR03057, EC 1.3.3.6
   hexacosanoyl-CoA + O2 → (2E)-hexacosenoyl-CoA + H2O2  (peroxisome)
   Genes: ACOX3 or ACOX1
   Evidence: PMID 7876265, 17458872
   MetaNetX MNXR124346

5. MAR03058, EC 4.2.1.17
   (2E)-hexacosenoyl-CoA + H2O → 3-hydroxyhexacosanoyl-CoA  (peroxisome)
   Genes: HADHA and EHHADH and ECI1 and ECI2
   Evidence: PMID 16385454, 8902629, 9089413
   MetaNetX MNXR124345

6. MAR03059, EC 1.1.1.35, 1.1.1.211
   3-hydroxyhexacosanoyl-CoA + NAD+ → 3-oxohexacosanoyl-CoA + H+ + NADH  (peroxisome)
   Genes: ACAA1 and EHHADH and HSD17B4
   Evidence: PMID 16385454, 8902629, 9089413
   MetaNetX MNXR124344

7. MAR03060, EC 2.3.1.16
   3-oxohexacosanoyl-CoA + CoA → acetyl-CoA + tetracosanoyl-CoA  (peroxisome)
   Genes: ACAA1 and MYO5B
   Evidence: PMID 1679347
   MetaNetX MNXR124343

8. MAR03062, EC 1.3.3.6
   O2 + tetracosanoyl-CoA → (2E)-tetracosenoyl-CoA + H2O2  (peroxisome)
   Genes: ACOX3 or ACOX1
   Rhea 40320, 40319

9. MAR03063, EC 4.2.1.17
   (2E)-tetracosenoyl-CoA + H2O → 3-hydroxytetracosanoyl-CoA  (peroxisome)
   Genes: HADHA and EHHADH and ECI1 and ECI2

10. MAR03064, EC 1.1.1.35, 1.1.1.211
   3-hydroxytetracosanoyl-CoA + NAD+ → 3-oxotetracosanoyl-CoA + H+ + NADH  (peroxisome)
   Genes: ACAA1 and EHHADH and HSD17B4

11. MAR03065, EC 2.3.1.16
   3-oxotetracosanoyl-CoA + CoA → acetyl-CoA + docosanoyl-CoA  (peroxisome)
   Genes: ACAA1 and MYO5B

12. MAR03066, EC 1.3.3.6
   docosanoyl-CoA + O2 → (2E)-docosenoyl-CoA + H2O2  (peroxisome)
   Genes: ACOX3 or ACOX1

13. MAR03067, EC 4.2.1.17
   (2E)-docosenoyl-CoA + H2O → 3-hydroxydocosanoyl-CoA  (peroxisome)
   Genes: HADHA and EHHADH and ECI1 and ECI2

14. MAR03068, EC 1.1.1.35, 1.1.1.211
   3-hydroxydocosanoyl-CoA + NAD+ → 3-oxodocosanoyl-CoA + H+ + NADH  (peroxisome)
   Genes: ACAA1 and EHHADH and HSD17B4

15. MAR03069, EC 2.3.1.16
   3-oxodocosanoyl-CoA + CoA → acetyl-CoA + eicosanoyl-CoA  (peroxisome)
   Genes: ACAA1 and MYO5B

16. MAR03070, EC 1.3.3.6
   eicosanoyl-CoA + O2 → (2E)-eicosenoyl-CoA + H2O2  (peroxisome)
   Genes: ACOX3 or ACOX1

17. MAR03071, EC 4.2.1.17
   (2E)-eicosenoyl-CoA + H2O → 3-hydroxyeicosanoyl-CoA  (peroxisome)
   Genes: HADHA and EHHADH and ECI1 and ECI2

18. MAR03072, EC 1.1.1.35, 1.1.1.211
   3-hydroxyeicosanoyl-CoA + NAD+ → 3-oxoeicosanoyl-CoA + H+ + NADH  (peroxisome)
   Genes: ACAA1 and EHHADH and HSD17B4

19. MAR03073, EC 2.3.1.16
   3-oxoeicosanoyl-CoA + CoA → acetyl-CoA + stearoyl-CoA  (peroxisome)
   Genes: ACAA1 and MYO5B

20. MAR03074, EC 1.3.3.6
   O2 + stearoyl-CoA → (2E)-octadecenoyl-CoA + H2O2  (peroxisome)
   Genes: ACOX3 or ACOX1

21. MAR03075, EC 4.2.1.17
   (2E)-octadecenoyl-CoA + H2O → 3-hydroxyoctadecanoyl-CoA  (peroxisome)
   Genes: HADHA and EHHADH and ECI1 and ECI2
   Rhea 35349, 35347; KEGG R07760

22. MAR03076, EC 1.1.1.35, 1.1.1.211
   3-hydroxyoctadecanoyl-CoA + NAD+ → 3-oxooctadecanoyl-CoA + H+ + NADH  (peroxisome)
   Genes: ACAA1 and EHHADH and HSD17B4
   Rhea 35276, 35275

23. MAR03077, EC 2.3.1.16
   3-oxooctadecanoyl-CoA + CoA → acetyl-CoA + palmitoyl-CoA  (peroxisome)
   Genes: ACAA1 and MYO5B

24. MAR03078, EC 1.3.3.6
   O2 + palmitoyl-CoA → (2E)-hexadecenoyl-CoA + H2O2  (peroxisome)
   Genes: ACOX3 or ACOX1
   Evidence: PMID 17603022, 6240978, 7876265
   MetaNetX MNXR95367 Closed in the default model.

25. MAR03079, EC 4.2.1.17
   (2E)-hexadecenoyl-CoA + H2O → (S)-3-hydroxyhexadecanoyl-CoA  (peroxisome)
   Genes: HADHA and EHHADH and ECI1 and ECI2
   Evidence: PMID 8012501, 8188243
   KEGG R04738; MetaNetX MNXR97892

26. MAR03080, EC 1.1.1.35, 1.1.1.211
   (S)-3-hydroxyhexadecanoyl-CoA + NAD+ → 3-oxopalmitoyl-CoA + H+ + NADH  (peroxisome)
   Genes: ACAA1 and EHHADH and HSD17B4
   Evidence: PMID 10231530, 10329704, 1550553, 1651711, 7150615, 8188243, 8687463, 9553139
   KEGG R04737; MetaNetX MNXR100548

27. MAR03081, EC 2.3.1.16
   3-oxopalmitoyl-CoA + CoA → acetyl-CoA + myristoyl-CoA  (peroxisome)
   Genes: ACAA1 and MYO5B
   Evidence: PMID 10706581, 1121274, 1679347, 3194209, 6378901, 8241273
   KEGG R03991; MetaNetX MNXR95203

28. MAR03082, EC 1.3.3.6
   myristoyl-CoA + O2 → (2E)-tetradecenoyl-CoA + H2O2  (peroxisome)
   Genes: ACOX3 or ACOX1
   Evidence: PMID 17603022, 6240978, 7876265

29. MAR03083, EC 4.2.1.17
   (2E)-tetradecenoyl-CoA + H2O → (S)-3-hydroxytetradecanoyl-CoA  (peroxisome)
   Genes: HADHA and EHHADH and ECI1 and ECI2
   Evidence: PMID 8012501, 8188243
   KEGG R04740; MetaNetX MNXR97891

30. MAR03084, EC 1.1.1.35, 1.1.1.211
   (S)-3-hydroxytetradecanoyl-CoA + NAD+ → 3-oxotetradecanoyl-CoA + H+ + NADH  (peroxisome)
   Genes: ACAA1 and EHHADH and HSD17B4
   Evidence: PMID 10231530, 10329704, 1550553, 1651711, 7150615, 8188243, 8687463, 9553139
   KEGG R04739; MetaNetX MNXR100547

31. MAR03085, EC 2.3.1.16
   3-oxotetradecanoyl-CoA + CoA → acetyl-CoA + lauroyl-CoA  (peroxisome)
   Genes: ACAA1 and MYO5B
   Evidence: PMID 1121274, 1679347, 3194209, 6378901, 8241273
   KEGG R03858; MetaNetX MNXR95201

32. MAR03086, EC 1.3.3.6
   lauroyl-CoA + O2 → (2E)-dodecenoyl-CoA + H2O2  (peroxisome)
   Genes: ACOX3 or ACOX1
   Evidence: PMID 17603022, 6240978, 7876265
   MetaNetX MNXR95365 Closed in the default model.

33. MAR03087, EC 4.2.1.17
   (2E)-dodecenoyl-CoA + H2O → (S)-3-hydroxydodecanoyl-CoA  (peroxisome)
   Genes: HADHA and EHHADH and ECI1 and ECI2
   Evidence: PMID 8012501, 8188243
   KEGG R04170; MetaNetX MNXR97890

34. MAR03088, EC 1.1.1.35, 1.1.1.211
   (S)-3-hydroxydodecanoyl-CoA + NAD+ → 3-oxododecanoyl-CoA + H+ + NADH  (peroxisome)
   Genes: ACAA1 and EHHADH and HSD17B4
   Evidence: PMID 10231530, 10329704, 1550553, 1651711, 7150615, 8188243, 8687463, 9553139
   KEGG R04741; MetaNetX MNXR100546

35. MAR03089, EC 2.3.1.16
   3-oxododecanoyl-CoA + CoA → acetyl-CoA + decanoyl-CoA  (peroxisome)
   Genes: ACAA1 and MYO5B
   Evidence: PMID 1121274, 1679347, 3194209, 6378901, 8241273
   Rhea 31185, 31183; KEGG R04742; MetaNetX MNXR95199, MNXR95200

36. MAR03090, EC 1.3.3.6
   decanoyl-CoA + O2 → (2E)-decenoyl-CoA + H2O2  (peroxisome)
   Genes: ACOX3 or ACOX1
   Evidence: PMID 17603022, 6240978, 7876265
   Rhea 40180, 40179; MetaNetX MNXR95364 Closed in the default model.

37. MAR03091, EC 4.2.1.17
   (2E)-decenoyl-CoA + H2O → (S)-hydroxydecanoyl-CoA  (peroxisome)
   Genes: HADHA and EHHADH and ECI1 and ECI2
   Evidence: PMID 8012501, 8188243
   KEGG R04744; MetaNetX MNXR97889

38. MAR03092, EC 1.1.1.35, 1.1.1.211
   (S)-hydroxydecanoyl-CoA + NAD+ → 3-oxodecanoyl-CoA + H+ + NADH  (peroxisome)
   Genes: ACAA1 and EHHADH and HSD17B4
   Evidence: PMID 10231530, 10329704, 1550553, 1651711, 7150615, 8188243, 8687463, 9553139
   KEGG R04743; MetaNetX MNXR100545

39. MAR03093, EC 2.3.1.16
   3-oxodecanoyl-CoA + CoA → acetyl-CoA + octanoyl-CoA  (peroxisome)
   Genes: ACAA1 and MYO5B
   Evidence: PMID 1121274, 1679347, 3194209, 6378901, 8241273
   Rhea 31089, 31087; KEGG R03778; MetaNetX MNXR95198

40. MAR03094, EC 1.3.3.6
   O2 + octanoyl-CoA → (2E)-octenoyl-CoA + H2O2  (peroxisome)
   Genes: ACOX3 or ACOX1
   Evidence: PMID 13295225, 3597357
   Rhea 40176, 40175

41. MAR03095, EC 4.2.1.17
   (2E)-octenoyl-CoA + H2O → (S)-hydroxyoctanoyl-CoA  (peroxisome)
   Genes: HADHA and EHHADH and ECI1 and ECI2
   Evidence: PMID 8012501, 8188243, 13295248
   KEGG R04746

42. MAR03096, EC 1.1.1.35, 1.1.1.211
   (S)-hydroxyoctanoyl-CoA + NAD+ → 3-oxooctanoyl-CoA + H+ + NADH  (peroxisome)
   Genes: ACAA1 and EHHADH and HSD17B4
   Evidence: PMID 10231530, 10329704, 1550553, 1651711, 7150615, 8188243, 8687463, 9553139, 8687463
   KEGG R04745

43. MAR03097, EC 2.3.1.16
   3-oxooctanoyl-CoA + CoA → acetyl-CoA + hexanoyl-CoA  (peroxisome)
   Genes: ACAA1 and MYO5B
   Evidence: PMID 1121274, 1679347, 3194209, 6378901, 8241273, 1550553
   Rhea 31205, 31203; KEGG R04747

44. MAR03098, EC 1.3.3.6
   hexanoyl-CoA + O2 → (2E)-hexenoyl-CoA + H2O2  (peroxisome)
   Genes: ACOX3 or ACOX1
   Evidence: PMID 13295225, 3597357
   Rhea 40312, 40311

45. MAR03099, EC 4.2.1.17
   (2E)-hexenoyl-CoA + H2O → (S)-hydroxyhexanoyl-CoA  (peroxisome)
   Genes: HADHA and EHHADH and ECI1 and ECI2
   Evidence: PMID 8012501, 8188243
   KEGG R04749

46. MAR03100, EC 1.1.1.35, 1.1.1.211
   (S)-hydroxyhexanoyl-CoA + NAD+ → 3-oxohexanoyl-CoA + H+ + NADH  (peroxisome)
   Genes: ACAA1 and EHHADH and HSD17B4
   Evidence: PMID 10231530, 10329704, 1550553, 1651711, 7150615, 8188243, 8687463, 9553139, 8687463
   KEGG R04748

47. MAR03101, EC 2.3.1.16
   3-oxohexanoyl-CoA + CoA → acetyl-CoA + butyryl-CoA  (peroxisome)
   Genes: ACAA1 and MYO5B
   Evidence: PMID 10806397, 1121274, 1679347, 1735445, 1979337, 2048733, 3194209, 6378901, 8241273, 1550553
   KEGG R01177

48. MAR03102, EC 1.3.3.6
   butyryl-CoA + O2 → crotonyl-CoA + H2O2  (peroxisome)
   Genes: ACOX3 or ACOX1
   Evidence: PMID 13295225, 3597357

49. MAR03103, EC 4.2.1.17
   crotonyl-CoA + H2O → (S)-3-hydroxybutyryl-CoA  (peroxisome)
   Genes: HADHA and EHHADH and ECI1 and ECI2
   Evidence: PMID 1735445, 8012501, 8188243, 13295248
   KEGG R03026

50. MAR03104, EC 1.1.1.35, 1.1.1.211
   (S)-3-hydroxybutyryl-CoA + NAD+ → acetoacetyl-CoA + H+ + NADH  (peroxisome)
   Genes: ACAA1 and EHHADH and HSD17B4
   Evidence: PMID 10231530, 10329704, 1651711, 1735445, 6773478, 7150615, 8188243, 8687463, 9553139, 8687463, 10231530
   KEGG R01975